One subsystem of AGORA2 Staphylococcus aureus M1322, a genome-scale metabolic model of Staphylococcus aureus M1322, version 2.01: 11 reactions and 3 genes.

reaction | equation | compartment | EC | gene rule | PMID
Cobinamide adenyltransferase | ATP + Cobinamide + proton <-> Adenosyl cobinamide + triphosphate(5-) | cytosol | 2.5.1.17 | - | -
Adenosyl cobinamide kinase | Adenosyl cobinamide + ATP -> Adenosyl cobinamide phosphate + ADP + proton | cytosol | 2.7.1.156 | - | -
Adenosyl cobinamide phosphate guanyltransferase | Adenosyl cobinamide phosphate + GTP + proton -> Adenosine-GDP-cobinamide + Diphosphate | cytosol | 2.7.1.156 | - | -
Adenosylcobalamin 5-phosphate synthase | Adenosine-GDP-cobinamide + N1-(alpha-D-ribosyl)-5,6-dimethylbenzimidazole -> Adenosylcobalamin + GMP + proton | cytosol | 3.1.3.73 | - | -
cob(I)alamin adenosyltransferase | ATP + Cob(I)alamin + proton <-> Adenosylcobalamin + triphosphate(5-) | cytosol | 2.5.1.17 | - | -
Oxygen Independent coproporphyrinogen-III oxidase | 2 S-Adenosyl-L-methionine + Coproporphyrinogen III -> 2 Carbon dioxide + 2 5-Deoxyadenosine + 2 L-methionine + Protoporphyrinogen IX | cytosol | 1.3.99.22 | - | -
alpha-ribazole 5-phosphate phosphatase | N1-(5-Phospho-alpha-D-ribosyl)-5,6-dimethylbenzimidazole + Water -> hydrogenphosphate + N1-(alpha-D-ribosyl)-5,6-dimethylbenzimidazole | cytosol | 3.1.3.- | - | -
S adenosyl L methionine uroporphyrinogen III C methyltransferase | S-Adenosyl-L-methionine + Uroporphyrinogen III <-> S-Adenosyl-L-homocysteine + proton + Precorrin 1 | cytosol | - | U7U_RS11500 | -
S adenosyl L methionine precorrin 1 C methyltransferase | S-Adenosyl-L-methionine + Precorrin 1 <-> S-Adenosyl-L-homocysteine + dihydrosirohydrochlorin | cytosol | - | U7U_RS11500 | -
sirohydrochlorin dehydrogenase (NAD) | dihydrosirohydrochlorin + Nicotinamide adenine dinucleotide -> proton + Nicotinamide adenine dinucleotide - reduced + sirohydrochlorin | cytosol | 1.3.1.76, 2.1.1.107 | 1158488.3.1488_2.peg or 1158488.3.1705_1.peg | -
sirohydrochlorin ferrochelatase | Fe2+ + sirohydrochlorin -> 3 proton + Siroheme | cytosol | 2.1.1.107, 1.3.1.76, 4.99.1.4 | - | -

Genes: U7U_RS11500, 1158488.3.1488_2.peg, 1158488.3.1705_1.peg

Subsystem: Vitamin B12 metabolism